# Cardiolipin Biosynthesis CL(i-12:0/i-21:0/a-21:0/i-18:0)[rac] (SMP0529511)

Organism: Mus musculus
Category: Metabolite Pathway / Metabolic

## Reactions among these elements
1. Dihydroxyacetone phosphate + NADH => Glycerol 3-phosphate + NAD; catalysed by Glycerol-3-phosphate dehydrogenase [NAD(+)], cytoplasmic (Gpd1)
2. Isododecanoyl-CoA + Glycerol 3-phosphate => Coenzyme A + LysoPA(i-12:0/0:0); catalysed by Glycerol-3-phosphate acyltransferase
3. LysoPA(i-12:0/0:0) + Isoheneicosanoyl-CoA => PA(i-12:0/i-21:0) + Coenzyme A; catalysed by 1-Acyl-sn-glycerol-3-phosphate acyltransferase epsilon
4. Cytidine triphosphate + PA(i-12:0/i-21:0) => Pyrophosphate + CDP-DG(i-12:0/i-21:0); catalysed by Phosphatidate cytidylyltransferase 2
5. CDP-DG(i-12:0/i-21:0) + Glycerol 3-phosphate => PGP(i-12:0/i-21:0) + Cytidine monophosphate; catalysed by CDP-diacylglycerol--glycerol-3-phosphate 3-phosphatidyltransferase, mitochondrial

## Proteins
Glycerol-3-phosphate dehydrogenase [NAD(+)], cytoplasmic (Gpd1, P13707); Glycerol-3-phosphate dehydrogenase [NAD(+)], cytoplasmic (Gpd1, Q5DTS5); 1-Acyl-sn-glycerol-3-phosphate acyltransferase epsilon (Agpat5, Q9D1E8); 1-acyl-sn-glycerol-3-phosphate acyltransferase epsilon (Agpat5, Q8CGN6); Phosphatidate cytidylyltransferase 2 (Cds2, Q99L43); Phosphatidate cytidylyltransferase 2 (Cds2, Q6NSU1); CDP-diacylglycerol--glycerol-3-phosphate 3-phosphatidyltransferase, mitochondrial (Pgs1, Q8BHF7); CDP-diacylglycerol--glycerol-3-phosphate 3-phosphatidyltransferase, mitochondrial (Pgs1, Q8R4R7); Phosphatidylglycerophosphatase and protein-tyrosine phosphatase 1 (Ptpmt1, Q66GT5); Phosphatidylglycerophosphatase and protein-tyrosine phosphatase 1 (Ptpmt1, Q9D622); Glycerol-3-phosphate acyltransferase; Cardiolipin synthase

## Genes in the diagram
Gpam, Crls1

## Metabolites
CDP-DG(a-21:0/i-18:0); CDP-DG(i-12:0/i-21:0); Coenzyme A; Cytidine monophosphate; Cytidine triphosphate; Dihydroxyacetone phosphate; Glycerol 3-phosphate; Hydrogen Ion; Isododecanoyl-CoA; Isoheneicosanoyl-CoA; LysoPA(i-12:0/0:0); NAD; NADH; PA(i-12:0/i-21:0); PG(16:0/16:0); PGP(i-12:0/i-21:0); Phosphate; Pyrophosphate; Water

## Summary
Cardiolipin (CL) is an important component of the inner mitochondrial membrane where it constitutes about 20% of the total lipid composition. It is essential for the optimal function of numerous enzymes that are involved in mitochondrial energy metabolism (Wikipedia). Cardiolipin biosynthesis occurs mainly in the mitochondria, but there also exists an alternative synthesis route for CDP-diacylglycerol that takes place in the endoplasmic reticulum. This second route may supplement this pathway. All membrane-localized enzymes are coloured dark green in the image. First, dihydroxyacetone phosphate (or glycerone phosphate) from glycolysis is used by the cytosolic enzyme glycerol-3-phosphate dehydrogenase [NAD(+)] to synthesize sn-glycerol 3-phosphate. Second, the mitochondrial outer membrane enzyme glycerol-3-phosphate acyltransferase esterifies an acyl-group to the sn-1 position of sn-glycerol 3-phosphate to form 1-acyl-sn-glycerol 3-phosphate (lysophosphatidic acid or LPA). Third, the enzyme 1-acyl-sn-glycerol-3-phosphate acyltransferase converts LPA into phosphatidic acid (PA or 1,2-diacyl-sn-glycerol 3-phosphate) by esterifying an acyl-group to the sn-2 position of the glycerol backbone. PA is then transferred to the inner mitochondrial membrane to continue cardiolipin synthesis. Fourth, magnesium-dependent phosphatidate cytidylyltransferase catalyzes the conversion of PA into CDP-diacylglycerol. Fifth, CDP-diacylglycerol--glycerol-3-phosphate 3-phosphatidyltransferase synthesizes phosphatidylglycerophosphate (PGP). Sixth, phosphatidylglycerophosphatase and protein-tyrosine phosphatase dephosphorylates PGP to form phosphatidylglycerol (PG). Last, cardiolipin synthase catalyzes the synthesis of cardiolipin by transferring a phosphatidyl group from a second CDP-diacylglycerol to PG. It requires a divalent metal cation cofactor.

## References
PMID 3027100, PMID 3755721, PMID 3015943, PMID 1721057, PMID 16682971, PMID 16141072